# Cardiolipin Biosynthesis CL(15:0/a-17:0/a-17:0/a-21:0) (SMP0300736)

Organism: Mus musculus
Category: Metabolite Pathway / Metabolic

## Description
Cardiolipin (CL) is an important component of the inner mitochondrial membrane where it constitutes about 20% of the total lipid composition. It is essential for the optimal function of numerous enzymes that are involved in mitochondrial energy metabolism (Wikipedia). Cardiolipin biosynthesis occurs mainly in the mitochondria, but there also exists an alternative synthesis route for CDP-diacylglycerol that takes place in the endoplasmic reticulum. This second route may supplement this pathway. All membrane-localized enzymes are coloured dark green in the image. First, dihydroxyacetone phosphate (or glycerone phosphate) from glycolysis is used by the cytosolic enzyme glycerol-3-phosphate dehydrogenase [NAD(+)] to synthesize sn-glycerol 3-phosphate. Second, the mitochondrial outer membrane enzyme glycerol-3-phosphate acyltransferase esterifies an acyl-group to the sn-1 position of sn-glycerol 3-phosphate to form 1-acyl-sn-glycerol 3-phosphate (lysophosphatidic acid or LPA). Third, the enzyme 1-acyl-sn-glycerol-3-phosphate acyltransferase converts LPA into phosphatidic acid (PA or 1,2-diacyl-sn-glycerol 3-phosphate) by esterifying an acyl-group to the sn-2 position of the glycerol backbone. PA is then transferred to the inner mitochondrial membrane to continue cardiolipin synthesis. Fourth, magnesium-dependent phosphatidate cytidylyltransferase catalyzes the conversion of PA into CDP-diacylglycerol. Fifth, CDP-diacylglycerol--glycerol-3-phosphate 3-phosphatidyltransferase synthesizes phosphatidylglycerophosphate (PGP). Sixth, phosphatidylglycerophosphatase and protein-tyrosine phosphatase dephosphorylates PGP to form phosphatidylglycerol (PG). Last, cardiolipin synthase catalyzes the synthesis of cardiolipin by transferring a phosphatidyl group from a second CDP-diacylglycerol to PG. It requires a divalent metal cation cofactor.

## References
PMID 3027100, PMID 3755721, PMID 3015943, PMID 1721057, PMID 16682971, PMID 16141072